One subsystem of KBase model GCF_900116045.1, a genome-scale metabolic model of Desulfovibrio piger: 29 reactions and 20 genes.
The model file names no subsystems; reactions are grouped by the subsystem or pathway that their identifiers have in BiGG, VMH, KEGG or MetaCyc, so a group may be only a fragment of its pathway.

reaction | equation | compartment | EC | gene rule | PMID
cobalt-precorrin-4 methyltransferase | S-Adenosyl-L-methionine + Cobalt-precorrin 4 <=> S-Adenosyl-homocysteine + H+ + Cobalt-precorrin 5 | cytosol | 2.1.1.133 | DESPIGER_RS04780 and DESPIGER_RS10925 | -
S-Adenosyl-L-methionine:precorrin-4 C20-methyltransferase | S-Adenosyl-L-methionine + Precorrin 2 <=> S-Adenosyl-homocysteine + H+ + Precorrin 3A | cytosol | 2.1.1.130 | DESPIGER_RS00440 | -
S-adenosyl-L-methionine:precorrin-4 C11 methyltransferase | S-Adenosyl-L-methionine + Precorrin 4 <=> S-Adenosyl-homocysteine + H+ + Precorrin 5 | cytosol | 2.1.1.133 | DESPIGER_RS04780 and DESPIGER_RS10925 | -
ATP:cob(I)yrinic acid-a,c-diamide Cobeta-adenosyltransferase | ATP + H+ + Cob(I)yrinate diamide <=> Triphosphate + Adenosyl cobyrinate diamide | cytosol | 2.5.1.17 | DESPIGER_RS11520 and DESPIGER_RS03450 | -
ATP:cobinamide Cobeta-adenosyltransferase | ATP + H+ + Cobinamide <=> Triphosphate + Adenosyl cobinamide | cytosol | 2.5.1.17 | DESPIGER_RS11520 and DESPIGER_RS03450 | -
Adenosyl cobinamide kinase | ATP + Adenosyl cobinamide <=> ADP + H+ + Adenosyl cobinamide phosphate | cytosol | 2.7.1.156 | DESPIGER_RS07570 | -
adenosylcobyric acid:(R)-1-aminopropan-2-yl phosphate ligase | ATP + (R)-1-Aminopropan-2-yl phosphate + Adenosylcobyric acid <=> ADP + Phosphate + H+ + Adenosyl cobinamide phosphate | cytosol | 6.3.1.10 | DESPIGER_RS07560 | -
Adenosyl cobinamide phosphate guanyltransferase | GTP + Adenosyl cobinamide phosphate <=> PPi + H+ + Adenosylcobinamide-GDP | cytosol | 2.7.7.62 | DESPIGER_RS07570 | -
Adenosylcobalamin 5'-phosphate synthase | alpha-Ribazole + Adenosylcobinamide-GDP <=> H+ + GMP + Calomide | cytosol | 2.7.8.26 | DESPIGER_RS07565 | -
rxn04413 | GTP + Adenosyl cobinamide <=> GDP + H+ + Adenosyl cobinamide phosphate | cytosol | 2.7.1.156 | DESPIGER_RS07570 | -
adenosylcobyric acid:(R)-1-aminopropan-2-ol ligase (ADP-forming) | ATP + 1-Aminopropan-2-ol + Adenosylcobyric acid <=> ADP + Phosphate + H+ + Adenosyl cobinamide | cytosol | 6.3.1.10 | DESPIGER_RS07560 | -
adenosylcobyric acid synthase (glutamine-hydrolysing) | 4 H2O + 4 ATP + 4 L-Glutamine + Adenosyl cobyrinate diamide <=> 4 ADP + 4 Phosphate + 4 L-Glutamate + 4 H+ + Adenosylcobyric acid | cytosol | 6.3.5.10 | DESPIGER_RS04790 | -
L-Glutamate:tRNA(Glu) ligase (AMP-forming) | ATP + L-Glutamate + tRNA-Glu => PPi + AMP + H+ + L-Glutamyl-tRNA-Glu | cytosol | 6.1.1.17, 6.1.1.24 | DESPIGER_RS08280 | -
L-glutamate-semialdehyde: NADP+ oxidoreductase(L-glutamyl-tRNA(Glu)-forming) | NADPH + H+ + L-Glutamyl-tRNA-Glu <=> NADP + L-Glutamate1-semialdehyde + tRNA-Glu | cytosol | 1.2.1.70 | DESPIGER_RS02660 | -
(S)-4-Amino-5-oxopentanoate 4,5-aminomutase | 5-Aminolevulinate <=> L-Glutamate1-semialdehyde | cytosol | 5.4.3.8 | DESPIGER_RS07440 | -
5-aminolevulinate hydro-lyase (adding 5-aminolevulinate and cyclizing; porphobilinogen-forming) | 2 5-Aminolevulinate => 2 H2O + H+ + Porphobilinogen | cytosol | 4.2.1.24 | DESPIGER_RS07850 | -
porphobilinogen:(4-[2-carboxyethyl]-3-[carboxymethyl]pyrrol-2-yl)methyltransferase (hydrolysing) | H2O + 4 Porphobilinogen => 4 NH3 + Hydroxymethylbilane | cytosol | 2.5.1.61, 4.3.1.8 | DESPIGER_RS03345 | -
Hydroxymethylbilane hydro-lyase(cyclizing) | Hydroxymethylbilane <=> H2O + UroporphyrinogenIII | cytosol | 4.2.1.75 | DESPIGER_RS09725 | -
Uroporphyrinogen-III carboxy-lyase | 4 H+ + UroporphyrinogenIII => 4 CO2 + CoproporphyrinogenIII | cytosol | 4.1.1.37 | - | -
Coproporphyrinogen:oxygen oxidoreductase(decarboxylating) | O2 + 2 H+ + CoproporphyrinogenIII => 2 H2O + 2 CO2 + ProtoporphyrinogenIX | cytosol | 1.3.3.3 | - | -
Protoporphyrinogen-IX:oxygen oxidoreductase | 3 O2 + 2 ProtoporphyrinogenIX => 6 H2O + 2 Protoporphyrin | cytosol | 1.3.3.4 | - | -
protoheme ferro-lyase (protoporphyrin-forming) | Protoporphyrin + Fe2+ => Heme + 2 H+ | cytosol | 4.99.1.1 | - | -
precorrin-8X methylmutase | 2 H+ + Cobalt-precorrin 8 <=> Cobyrinate | cytosol | 5.4.1.2, 5.4.99.60 | DESPIGER_RS04770 | -
Nicotinate-nucleotide:dimethylbenzimidazole phospho-D-ribosyltransferase | Nicotinate ribonucleotide + Dimethylbenzimidazole <=> H+ + Niacin + alpha-Ribazole 5'-phosphate | cytosol | 2.4.2.21 | DESPIGER_RS11325 | -
alpha-ribazole 5-phosphate phosphatase | H2O + alpha-Ribazole 5'-phosphate => Phosphate + alpha-Ribazole | cytosol | 3.1.3.73 | DESPIGER_RS00680 | -
S-Adenosyl-L-methionine:uroporphyrin-III C-methyltransferase | 2 H+ + Siroheme <=> Sirohydrochlorin + Fe2+ | cytosol | 4.99.1.4 | DESPIGER_RS08710 and DESPIGER_RS11480 | -
sirohydrochlorin cobalt-lyase | Co2+ + Sirohydrochlorin <=> 2 H+ + Cobalt-precorrin 2 | cytosol | 4.99.1.3 | DESPIGER_RS08710 and DESPIGER_RS11480 | -
Precorrin 8X 11,12-methylmutase | 3 H+ + Precorrin 8 <=> Hydrogenobyrinate | cytosol | 5.4.1.2, 5.4.99.61 | DESPIGER_RS04770 | -
S-Adenosyl-L-methionine:uroporphyrin-III C-methyltransferase | NAD + Precorrin 2 => NADH + 2 H+ + Sirohydrochlorin | cytosol | 1.3.1.76 | - | -

Genes: DESPIGER_RS04780, DESPIGER_RS10925, DESPIGER_RS07560, DESPIGER_RS00440, DESPIGER_RS03345, DESPIGER_RS09725, DESPIGER_RS11520, DESPIGER_RS03450, DESPIGER_RS08280, DESPIGER_RS07850, DESPIGER_RS07570, DESPIGER_RS07440, DESPIGER_RS04790, DESPIGER_RS04770, DESPIGER_RS08710, DESPIGER_RS11480, DESPIGER_RS00680, DESPIGER_RS07565, DESPIGER_RS11325, DESPIGER_RS02660

Subsystem: Porphyrin and chlorophyll metabolism